NeH1_transposed_filled_constrained (YahyaFarooqi/AntiGEM): Cell Envelope Biosynthesis
Organism: Bacillus subtilis subsp. subtilis str. 168
17 reactions and 18 genes.
The model file names no subsystems; reactions are grouped by the subsystem or pathway that their identifiers have in BiGG, VMH, KEGG or MetaCyc, so a group may be only a fragment of its pathway.

- 2 D-Alanine + ATP <-> ADP + D-Alanyl-D-alanine + H+ + Phosphate in the cytosol. D-alanine-D-alanine ligase (reversible) (EC 6.3.2.4), encoded by ddlA. Rhea 11226, 11224; KEGG R01150; MetaNetX MNXR95678.
- D-Alanyl-D-alanine + ATP + UDP-N-acetylmuramoyl-L-alanyl-D-gamma-glutamyl-meso-2,6-diaminopimelate -> ADP + H+ + Phosphate + UDP-N-acetylmuramoyl-L-alanyl-D-glutamyl-meso-2,6-diaminopimeloyl-D-alanyl-D-alanine in the cytosol. UDP-N-acetylmuramoyl-L-alanyl-D-glutamyl-meso-2,6-diaminopimeloyl-D-alanyl-D-alanine synthetase (EC 6.3.2.10), encoded by murF. MetaNetX MNXR105094.
- Undecaprenyl phosphate + UDP-N-acetylmuramoyl-L-alanyl-D-glutamyl-meso-2,6-diaminopimeloyl-D-alanyl-D-alanine -> Undecaprenyl-diphospho-N-acetylmuramoyl-L-alanyl-D-glutamyl-meso-2,6-diaminopimeloyl-D-alanyl-D-alanine + UMP in the cytosol. Phospho-N-acetylmuramoyl-pentapeptide-transferase (meso-2,6-diaminopimelate) (EC 2.7.8.13), encoded by mraY. MetaNetX MNXR102373.
- UDP-N-acetyl-D-glucosamine + Undecaprenyl-diphospho-N-acetylmuramoyl-L-alanyl-D-glutamyl-meso-2,6-diaminopimeloyl-D-alanyl-D-alanine -> H+ + Undecaprenyl-diphospho-N-acetylmuramoyl-(N-acetylglucosamine)-L-ala-D-glu-meso-2,6-diaminopimeloyl-D-ala-D-ala + UDP in the cytosol. UDP-N-acetylglucosamine-N-acetylmuramyl-(pentapeptide)pyrophosphoryl-undecaprenol N-acetylglucosamine transferase (EC 2.4.1.227), encoded by murG. Rhea 31228, 31227; KEGG R05032, R06174; MetaNetX MNXR139325.
- Acetyl-CoA + D-Glucosamine 1-phosphate <-> N-Acetyl-D-glucosamine 1-phosphate + Coenzyme A + H+ in the cytosol. Glucosamine-1-phosphate N-acetyltransferase (EC 2.3.1.4, 2.3.1.157), encoded by glmU. MetaNetX MNXR99841.
- N-Acetyl-D-glucosamine 1-phosphate + H+ + UTP <-> Diphosphate + UDP-N-acetyl-D-glucosamine in the cytosol. UDP-N-acetylglucosamine diphosphorylase (EC 2.7.7.23), encoded by glmU. MetaNetX MNXR105033.
- UDP-N-acetyl-D-glucosamine <-> UDP-N-acetyl-D-mannosamine in the cytosol. UDP-N-acetylglucosamine 2-epimerase (EC 5.1.3.14), encoded by mnaA. Rhea 17214, 17215; KEGG R00420; MetaNetX MNXR141025.
- Phosphoenolpyruvate + UDP-N-acetyl-D-glucosamine -> Phosphate + UDP-N-acetyl-3-O-(1-carboxyvinyl)-D-glucosamine in the cytosol. UDP-N-acetylglucosamine 1-carboxyvinyltransferase (EC 2.5.1.7), encoded by murAA or murAB. Rhea 18681, 18682; KEGG R00660; MetaNetX MNXR105032.
- H+ + Nicotinamide adenine dinucleotide phosphate - reduced + UDP-N-acetyl-3-O-(1-carboxyvinyl)-D-glucosamine -> Nicotinamide adenine dinucleotide phosphate + UDP-N-acetylmuramate in the cytosol. UDP-N-acetylenolpyruvoylglucosamine reductase (EC 1.3.1.98), encoded by murB. Rhea 12251, 12250; KEGG R03192; MetaNetX MNXR141027.
- L-Alanine + ATP + UDP-N-acetylmuramate -> ADP + H+ + Phosphate + UDP-N-acetylmuramoyl-L-alanine in the cytosol. UDP-N-acetylmuramoyl-L-alanine synthetase (EC 6.3.2.8), encoded by murC. Rhea 23372, 23374; KEGG R03193; MetaNetX MNXR141024.
- ATP + D-Glutamate + UDP-N-acetylmuramoyl-L-alanine -> ADP + H+ + Phosphate + UDP-N-acetylmuramoyl-L-alanyl-D-glutamate in the cytosol. UDP-N-acetylmuramoyl-L-alanyl-D-glutamate synthetase (EC 6.3.2.9), encoded by murD. Rhea 16430, 16429; KEGG R02783; MetaNetX MNXR105038.
- Meso-2,6-Diaminoheptanedioate + ATP + UDP-N-acetylmuramoyl-L-alanyl-D-glutamate -> ADP + H+ + Phosphate + UDP-N-acetylmuramoyl-L-alanyl-D-gamma-glutamyl-meso-2,6-diaminopimelate in the cytosol. UDP-N-acetylmuramoyl-L-alanyl-D-glutamyl-meso-2,6-diaminopimelate synthetase (EC 6.3.2.13), encoded by murE. MetaNetX MNXR105013.
- D-Glucose 1-phosphate + H+ + UTP <-> Diphosphate + UDPglucose in the cytosol. UTP-glucose-1-phosphate uridylyltransferase (irreversible) (EC 2.7.7.9, 2.7.7.64), encoded by gtaB. Rhea 19889, 19892; KEGG R00289; MetaNetX MNXR143121.
- D-Glutamate <-> L-Glutamate in the cytosol. Glutamate racemase (EC 5.1.1.3), encoded by murI or rcmE. Rhea 12813, 12814; KEGG R00260; MetaNetX MNXR100288.
- D-Fructose 6-phosphate + L-Glutamine -> D-Glucosamine 6-phosphate + L-Glutamate in the cytosol. Glutamine-fructose-6-phosphate transaminase (EC 2.6.1.16), encoded by glmS. MetaNetX MNXR100107.
- D-Glucosamine 1-phosphate <-> D-Glucosamine 6-phosphate in the cytosol. Phosphoglucosamine mutase (EC 5.4.2.10), encoded by glmM. Rhea 23427, 23425; KEGG R02060; MetaNetX MNXR102526.
- H2O + Undecaprenyl diphosphate -> H+ + Phosphate + Undecaprenyl phosphate in the cytosol. Undecaprenyl-diphosphatase, encoded by uppP. Rhea 17069, 17070; MetaNetX MNXR105042.

Genes: ddlA, glmU, gtaB, murI, rcmE, glmS, murE, mnaA, murG, murAA, murAB, murD, murC, murB, uppP, murF, mraY, glmM